Inositol phosphate metabolism in Enterobacter nov ERR2221249
Subsystem of AGORA2 Enterobacter nov ERR2221249, a genome-scale metabolic model of Enterobacter nov ERR2221249, version 2.01. It holds 9 reactions and 10 genes.

- Water + 1D-myo-inositol 1-phosphate(2-) → myo-inositol + hydrogenphosphate in the cytosol. Myo-Inositol 1-Phosphatase (EC 3.1.3.25), encoded by ERR2221249.contigs.RAST.CDS.2987 or ERR2221249.contigs.RAST.CDS.5391.
- myo-inositol + Nicotinamide adenine dinucleotide → 2-Inosose + proton + Nicotinamide adenine dinucleotide - reduced in the cytosol. inositol 2 dehydrogenase (EC 1.1.1.18), encoded by ERR2221249.contigs.RAST.CDS.2860 or ERR2221249.contigs.RAST.CDS.496 or ERR2221249.contigs.RAST.CDS.2859.
- 2-Inosose → D-2,3-Diketo 4-deoxy-epi-inositol + Water in the cytosol. 2-Inosose dehydratase (EC 4.2.1.44), encoded by ERR2221249.contigs.RAST.CDS.3156 or ERR2221249.contigs.RAST.CDS.2647.
- D-2,3-Diketo 4-deoxy-epi-inositol + Water → 2-deoxy-5-keto-D-gluconic acid + proton in the cytosol. D-2,3-Diketo 4-deoxy-epi-inositol dehydratase (EC 3.7.1), encoded by ERR2221249.contigs.RAST.CDS.3153.
- 5-Deoxy glucuronic acid ⇌ 2-deoxy-5-keto-D-gluconic acid in the cytosol. 5-deoxy-glucuronate isomerase (EC 5.3.1.-) (EC 5.3.1.30), encoded by ERR2221249.contigs.RAST.CDS.3149.
- ATP + 2-deoxy-5-keto-D-gluconic acid → ADP + 6-phosphonato-5-dehydro-2-deoxy-D-gluconate(3-) + proton in the cytosol. 2-Deoxy-5-Keto-D-gluconate kinase (EC 2.7.1.92), encoded by ERR2221249.contigs.RAST.CDS.3149 and ERR2221249.contigs.RAST.CDS.3151.
- D-2,3-Diketo 4-deoxy-epi-inositol + Water → 5-Deoxy glucuronic acid + proton in the cytosol. D-2,3-Dikety 4-deoxy-epi-inisitol dehydratase (EC 3.7.1.22), encoded by ERR2221249.contigs.RAST.CDS.3153.
- Water + 1D-myo-inositol 3-phosphate(2-) → myo-inositol + hydrogenphosphate in the cytosol. Myo-Inositol 3-Phosphatase (EC 3.1.3.25), encoded by ERR2221249.contigs.RAST.CDS.5391 or ERR2221249.contigs.RAST.CDS.2987.
- Water + 1D-myo-inositol 4-phosphate(2-) → myo-inositol + hydrogenphosphate in the cytosol. Myo-Inositol 4-Phosphatase (EC 3.1.3.25), encoded by ERR2221249.contigs.RAST.CDS.5391 or ERR2221249.contigs.RAST.CDS.2987.

Genes: ERR2221249.contigs.RAST.CDS.3156, ERR2221249.contigs.RAST.CDS.2647, ERR2221249.contigs.RAST.CDS.3149, ERR2221249.contigs.RAST.CDS.3151, ERR2221249.contigs.RAST.CDS.3153, ERR2221249.contigs.RAST.CDS.2860, ERR2221249.contigs.RAST.CDS.496, ERR2221249.contigs.RAST.CDS.2859, ERR2221249.contigs.RAST.CDS.2987, ERR2221249.contigs.RAST.CDS.5391